SRR9220662.asm1 (Gibbons-Lab/2021_microbiome_course_data): Lysine metabolism
Organism: an organism or community that the file does not name
11 reactions and 11 genes.
The model file names no subsystems; reactions are grouped by the subsystem or pathway that their identifiers have in BiGG, VMH, KEGG or MetaCyc, so a group may be only a fragment of its pathway.

reaction | equation | compartment | EC | gene rule | PMID
5-aminopentanoate:2-oxoglutarate aminotransferase | 5-Aminopentanoate + 2-Oxoglutarate <-> L-Glutamate + 5-Oxopentanoate | cytosol | 2.6.1.48 | k141_118_337 | -
Glutarate-semialdehyde:NAD+ oxidoreductase | H2O + NAD+ + 5-Oxopentanoate <-> Glutarate + 2 H+ + NADH | cytosol | 1.2.1.20 | k141_106_22 or k141_118_338 | -
Glutaryl-CoA synthetase | ATP + CoA + Glutarate -> ADP + Glutaryl-CoA mitochondria + Phosphate | cytosol | 6.2.1.6 | k141_95_128 | -
Glutaryl CoAdihydrolipoamide S succinyltransferase | S-Glutaryldihydrolipoamide + CoA <-> Dihydrolipoamide + Glutaryl-CoA mitochondria | cytosol | 2.3.1.61 | k141_95_125 or k141_95_126 | -
Glutaryl-CoA dehydrogenase (citosol) | FAD + Glutaryl-CoA mitochondria + H+ -> Crotonoyl-CoA + CO2 + FADH2 | cytosol | 1.3.8.6, 1.3.99.7 | k141_200_6 | -
Glutarate hydroxylase | 2-Oxoglutarate + Glutarate + O2 -> (S)-2-Hydroxyglutarate + CO2 + Succinate | cytosol | - | k141_118_340 | -
Lysine racemase | L-Lysine <-> D-Lysine | cytosol | 5.1.1.5, 5.1.1.9 | k141_185_147 | -
D Amino acid dehydrogenase | FAD + H2O + D-Lysine -> 6-Amino-2-oxohexanoate + FADH2 + Ammonium | cytosol | - | k141_47_56 | -
D Lysine2 oxoglutarate aminotransferase | 2-Oxoglutarate + D-Lysine <-> 6-Amino-2-oxohexanoate + D-Glutamate | cytosol | - | k141_185_146 | -
D Lysinepyruvate aminotransferase | D-Lysine + Pyruvate <-> 6-Amino-2-oxohexanoate + D-Alanine | cytosol | - | k141_185_146 | -
2 Oxoadipatelipoamde 2 oxidoreductase decarboxylating and acceptor succinylating | 2 Oxoadipate + H+ + Lipoamide -> S-Glutaryldihydrolipoamide + CO2 | cytosol | 1.2.4.2 | k141_95_126 | -